Lysine metabolism in Enterococcus faecalis T9
Subsystem of AGORA2 Enterococcus faecalis T9, a genome-scale metabolic model of Enterococcus faecalis T9, version 2.01. It holds 7 reactions and 7 genes.

1. 4-hydroxy-tetrahydrodipicolinate synthase (4HTHDS)
   L-Aspartate 4-semialdehyde + Pyruvate <=> 4-hydroxy-tetrahydrodipicolinate + H2O + H+  (cytosol)
   Genes: 1169294.3.1102.peg or 1169294.3.875.peg

2. 4-hydroxy-tetrahydrodipicolinate reductase (4HTHDR)
   4-hydroxy-tetrahydrodipicolinate + H+ + NADH <=> H2O + NAD+ + 2,3,4,5-Tetrahydrodipicolinate  (cytosol)
   Genes: 1169294.3.1410.peg

3. L,L-diaminopimelate aminotransferase (irreversible) (26DAPLLATi)
   L-glutamate + H2O + H+ + 2,3,4,5-Tetrahydrodipicolinate => LL-2,6-Diaminoheptanedioate + 2-Oxoglutarate  (cytosol)
   Genes: 1169294.3.1056.peg

4. diaminopimelate epimerase (DAPE), EC 5.1.1.7
   LL-2,6-Diaminoheptanedioate <=> meso-2,6-Diaminoheptanedioate  (cytosol)
   Genes: WMU_RS05585

5. Acetyl-L,L-diaminopimelate aminotransferase (ACEDIPIT), EC 2.6.1.-
   2-Oxoglutarate + N6-Acetyl-LL-2,6-diaminoheptanedioate <=> N Acetyl L 2 amino 6 oxopimelate + L-glutamate  (cytosol)
   Genes: 1169294.3.1057.peg

6. N-acetyl-L,L-diaminopimelate deacetylase irreversible (DAPDAi)
   H2O + N6-Acetyl-LL-2,6-diaminoheptanedioate => LL-2,6-Diaminoheptanedioate + Acetate  (cytosol)
   Genes: 1169294.3.384_17.peg

7. lysine decarboxylase (LYSDC), EC 4.1.1.18
   H+ + L-lysine => 1,5-Diaminopentane + CO2  (cytosol)